1392476.3 (emmamglass/PATHGENN): Vitamin B6 metabolism
Organism: Staphylococcus aureus subsp. aureus 6850
7 reactions and 8 genes.
The model file names no subsystems; reactions are grouped by the subsystem or pathway that their identifiers have in BiGG, VMH, KEGG or MetaCyc, so a group may be only a fragment of its pathway.
The model names genes by KEGG entries, such as lcy:LC20004_06985. These are probably homologs, not this organism's own genes.

- Pyridoxol + NADP <=> Pyridoxal + NADPH + H+ in the cytosol. PYRIDOXINE-4-DEHYDROGENASE-RXN (EC 1.1.1.65), encoded by lcy:LC20004_06985 or pcay:FRD00_18030 or eda:GWR55_17120.
- ATP + Pyridoxal <=> Pyridoxal phosphate + ADP + H+ in the cytosol. Rxnbwi-11.D (EC 2.7.1.35), encoded by suu:M013TW_0567 or rsk:RSKD131_0231.
- 4-(Phosphonooxy)-threonine + H2O => 4-Hydroxy-L-threonine + Phosphate in the cytosol. O-Phospho-4-hydroxy-L-threonine phospho-lyase (adding water) (EC 4.2.3.1), encoded by sam:MW1216 or cfm:BJL90_20215.
- ATP + Pyridoxol <=> Pyridoxine phosphate + ADP + H+ in the cytosol. 2.7.1.35 (Plastidal) (EC 2.7.1.-), encoded by suu:M013TW_0567 or rsk:RSKD131_0231.
- PM + ATP <=> Pyridoxamine phosphate + ADP + H+ in the cytosol. 2.7.1.35 (Plastidal), encoded by suu:M013TW_0567 or rsk:RSKD131_0231.
- NAD + 4-(Phosphonooxy)-threonine <=> 2-Amino-3-oxo-4-phosphonooxybutyrate + NADH + H+ in the cytosol. NAD-dependent threonine 4-phosphate dehydrogenase (EC 1.1.1.262), encoded by rhj:HZY79_12550.
- H+ + 2-Amino-3-oxo-4-phosphonooxybutyrate => 3-Amino-2-oxopropyl phosphate + CO2 in the cytosol. rxn05116, encoded by rhj:HZY79_12550.